One subsystem of pichia (ISCB-Academy/ISCB-Academy-Tutorial-Community-Modelling), a genome-scale metabolic model of an organism or community that the file does not name: 23 reactions and 19 genes.

reaction | equation | compartment | EC | gene rule | PMID
Carbamoyl-phosphate synthase (glutamine-hydrolysing) | H2O + 2 ATP + Bicarbonate + L-Glutamine => 2 H+ + L-Glutamate + 2 ADP + Phosphate + Carbamoyl phosphate | cytoplasm | 6.3.5.5 | PICST_90563 or (PICST_50410 and PICST_28533) | -
Aspartate carbamoyltransferase | L-Aspartate + Carbamoyl phosphate => H+ + Phosphate + N-Carbamoyl-L-aspartate | cytoplasm | 2.1.3.2 | PICST_90563 or (PICST_50410 and PICST_28533) | -
Dihydroorotase | H2O + (S)-Dihydroorotate <=> H+ + N-Carbamoyl-L-aspartate | cytoplasm | 3.5.2.3 | PICST_32048 | -
Cytosine deaminase | H2O + H+ + Cytosine => Ammonium + Uracil | cytoplasm | 3.5.4.1 | PICST_30000 and PICST_78481 | -
Uracil phosphoribosyltransferase | 5-Phospho-alpha-D-ribose 1-diphosphate + Uracil => Diphosphate + UMP | cytoplasm | 2.4.2.9 | PICST_47473 | -
UMP kinase | ATP + UMP <=> UDP + ADP | cytoplasm | 2.7.4.22 | PICST_90609 | -
CTP synthase (NH3) | ATP + UTP + Ammonium => 2 H+ + ADP + Phosphate + CTP | cytoplasm | 6.3.4.2 | PICST_78143 | -
CTP synthase (glutamine) | H2O + ATP + UTP + L-Glutamine => 2 H+ + L-Glutamate + ADP + Phosphate + CTP | cytoplasm | 6.3.4.2 | PICST_78143 | -
Cytidine deaminase | H2O + H+ + Cytidine => Ammonium + Uridine | cytoplasm | 3.5.4.5 | PICST_39066 | -
Uridine kinase (ATP:Uridine) | ATP + Uridine => H+ + ADP + UMP | cytoplasm | 2.7.1.48 | PICST_81319 | -
Uridine kinase (GTP:Uridine) | GTP + Uridine => H+ + GDP + UMP | cytoplasm | 2.7.1.48 | PICST_81319 | -
Cytidylate kinase (CMP) | ATP + CMP <=> ADP + CDP | cytoplasm | 2.7.4.14 | PICST_90609 | -
Cytidylate kinase (dCMP) | ATP + dCMP <=> ADP + dCDP | cytoplasm | 2.7.4.14 | PICST_90609 | -
dCMP deaminase | H2O + H+ + dCMP <=> Ammonium + dUMP | cytoplasm | 3.5.4.12 | PICST_34441 | -
Thymidylate synthase | dUMP + 5,10-Methylenetetrahydrofolate => dTMP + 7,8-Dihydrofolate | cytoplasm | 2.1.1.45 | PICST_37780 | -
dTMP kinase | ATP + dTMP <=> ADP + dTDP | cytoplasm | 2.7.4.9 | PICST_53211 | -
uridylate kinase (dUMP) | ATP + dUMP <=> ADP + dUDP | cytoplasm | 2.7.4.22 | PICST_90609 | -
Deoxycytidine deaminase | H2O + H+ + Deoxycytidine => Ammonium + Deoxyuridine | cytoplasm | 3.5.4.5 | PICST_39066 | -
Dihydoorotic acid dehydrogenase | O2 + (S)-Dihydroorotate => Hydrogen peroxide + Orotate | cytoplasm | 1.3.3.1 | PICST_55711 | -
Orotate phosphoribosyltransferase | Diphosphate + Orotidine 5-phosphate <=> 5-Phospho-alpha-D-ribose 1-diphosphate + Orotate | cytoplasm | 2.4.2.10 | PICST_90848 | -
dUTP diphosphatase | H2O + dUTP => H+ + Diphosphate + dUMP | cytoplasm | 3.6.1.23 | PICST_69362 | -
Orotidine-5'-phosphate decarboxylase | H+ + Orotidine 5-phosphate => CO2 + UMP | cytoplasm | 4.1.1.23 | PICST_50417 | -
Thioredoxin reductase (NADPH) | H+ + NADPH + Oxidized thioredoxin => NADP+ + Reduced thioredoxin | cytoplasm | 1.8.1.9 | PICST_59792 | -

Subsystem: Pyrimidine Metabolism